Arginine and proline metabolism in an organism or community that the file does not name
Subsystem of SRR9275370.asm1 (Gibbons-Lab/2021_microbiome_course_data), a genome-scale metabolic model of an organism or community that the file does not name. It holds 32 reactions and 20 genes.
The model file names no subsystems; reactions are grouped by the subsystem or pathway that their identifiers have in BiGG, VMH, KEGG or MetaCyc, so a group may be only a fragment of its pathway.

1. Aminobutyraldehyde dehydrogenase, EC 1.2.1.-, 1.2.1.19, 1.2.1.3
   4-Aminobutanal + H2O + NAD+ → 4-Aminobutanoate + 2 H+ + NADH  (cytosol)
   Genes: k141_11_41

2. 4-aminobutyrate transaminase, EC 2.6.1.19
   4-Aminobutanoate + 2-Oxoglutarate → L-Glutamate + Succinic semialdehyde  (cytosol)
   Genes: k141_24_10 or k141_46_83

3. N-acetylglutamate synthase, EC 2.3.1.1
   Acetyl-CoA + L-Glutamate → N-Acetyl-L-glutamate + CoA + H+  (cytosol)
   Genes: k141_46_85

4. Acetylglutamate kinase, EC 2.7.2.8
   N-Acetyl-L-glutamate + ATP → N-Acetyl-L-glutamyl 5-phosphate + ADP  (cytosol)
   Genes: k141_46_84

5. N-acetyl-g-glutamyl-phosphate reductase, EC 1.2.1.38
   N-Acetyl-L-glutamate 5-semialdehyde + NADP+ + Phosphate ⇌ N-Acetyl-L-glutamyl 5-phosphate + H+ + NADPH  (cytosol)
   Genes: k141_46_86

6. Acetylornithine transaminase, EC 2.6.1.11
   N2-Acetyl-L-ornithine + 2-Oxoglutarate ⇌ N-Acetyl-L-glutamate 5-semialdehyde + L-Glutamate  (cytosol)
   Genes: k141_46_83

7. Glutamate 5-kinase, EC 2.7.2.11
   ATP + L-Glutamate → ADP + L-Glutamate 5-phosphate  (cytosol)
   Genes: k141_34_51 or k141_9_43

8. Glutamate-5-semialdehyde dehydrogenase, EC 1.2.1.41
   L-Glutamate 5-phosphate + H+ + NADPH → L-Glutamate 5-semialdehyde + NADP+ + Phosphate  (cytosol)
   Genes: k141_34_51

9. L-glutamate 5-semialdehyde dehydratase (spontaneous)
   L-Glutamate 5-semialdehyde → 1-Pyrroline-5-carboxylate + H2O + H+  (cytosol)
   Genes: none (spontaneous)

10. Pyrroline-5-carboxylate reductase, EC 1.5.1.2
   1-Pyrroline-5-carboxylate + 2 H+ + NADPH → NADP+ + L-Proline  (cytosol)
   Genes: k141_55_59

11. Pyrroline-5-carboxylate reductase(nadh), EC 1.5.1.2, 1.5.99.8
   1-Pyrroline-5-carboxylate + 2 H+ + NADH → NAD+ + L-Proline  (cytosol)
   Genes: k141_55_59

12. Ornithine transaminase, EC 2.6.1.13
   2-Oxoglutarate + Ornithine ⇌ L-Glutamate 5-semialdehyde + L-Glutamate  (cytosol)
   Genes: k141_46_83

13. Glutamate 5 semialdehyde dehydrogenase, EC 1.2.1.41
   L-Glutamate 5-phosphate + H+ + NADH → L-Glutamate 5-semialdehyde + NAD+ + Phosphate  (cytosol)
   Genes: k141_34_51

14. Succinate-semialdehyde dehydrogenase (NAD), EC 1.2.1.16, 1.2.1.24
   H2O + NAD+ + Succinic semialdehyde → 2 H+ + NADH + Succinate  (cytosol)
   Genes: k141_11_41 or k141_47_5

15. Succinate-semialdehyde dehydrogenase (NADP), EC 1.2.1.16, 1.2.1.79
   H2O + NADP+ + Succinic semialdehyde → 2 H+ + NADPH + Succinate  (cytosol)
   Genes: k141_11_41 or k141_47_5

16. Acetylornithine deacetylase, EC 3.5.1.14, 3.5.1.16
   N2-Acetyl-L-ornithine + H2O → Acetate + Ornithine  (cytosol)
   Genes: k141_46_85

17. Ornithine carbamoyltransferase, EC 2.1.3.3
   Carbamoyl phosphate + Ornithine ⇌ L-Citrulline + H+ + Phosphate  (cytosol)
   Genes: k141_46_82

18. Argininosuccinate synthase, EC 6.3.4.5
   L-Aspartate + ATP + L-Citrulline → AMP + N(omega)-(L-Arginino)succinate + H+ + Diphosphate  (cytosol)
   Genes: k141_46_79 or k141_46_80

19. Argininosuccinate lyase, EC 4.3.2.1
   N(omega)-(L-Arginino)succinate ⇌ L-Arginine + Fumarate  (cytosol)
   Genes: k141_23_39 or k141_46_79 or k141_46_80

20. L Arginine pyruvate transaminase, EC 2.6.1.84
   L-Arginine + Pyruvate ⇌ 2-Oxoarginine + L-Alanine  (cytosol)
   Genes: k141_12_54

21. Adenosylmethionine decarboxylase, EC 4.1.1.50
   S-Adenosyl-L-methionine + H+ → S-Adenosylmethioninamine + CO2  (cytosol)

22. Spermidine synthase, EC 2.5.1.16
   S-Adenosylmethioninamine + Putrescine → 5-Methylthioadenosine + H+ + Spermidine  (cytosol)

23. Methylthioadenosine nucleosidase, EC 3.2.2.16, 3.2.2.9
   5-Methylthioadenosine + H2O → 5-Methylthio-D-ribose + Adenine  (cytosol)
   Genes: k141_22_42

24. 5-methylthioribose kinase, EC 2.7.1.100
   5-Methylthio-D-ribose + ATP → 5-Methylthio-5-deoxy-D-ribose 1-phosphate + ADP + H+  (cytosol)

25. 5-methylthioribose-1-phosphate isomerase, EC 5.3.1.23
   5-Methylthio-5-deoxy-D-ribose 1-phosphate ⇌ 5-Methylthio-5-deoxy-D-ribulose 1-phosphate  (cytosol)

26. 5-Methylthio-5-deoxy-D-ribulose 1-phosphate dehydratase, EC 4.2.1.109
   5-Methylthio-5-deoxy-D-ribulose 1-phosphate → 2,3-diketo-5-methylthio-1-phosphopentane + H2O  (cytosol)

27. Carbamoyl-phosphate synthase (glutamine-hydrolysing), EC 6.3.5.5
   2 ATP + L-Glutamine + H2O + Bicarbonate → 2 ADP + Carbamoyl phosphate + L-Glutamate + 2 H+ + Phosphate  (cytosol)
   Genes: k141_16_61 or k141_16_62 or k141_63_5 or (k141_16_61 and k141_16_62)

28. L erythro 4 Hydroxyglutamate2 oxoglutarate aminotransferase, EC 2.6.1.23
   2-Oxoglutarate + L erythro 4 Hydroxyglutamate → 4 Hydroxy 2 oxoglutarate + L-Glutamate  (cytosol)
   Genes: k141_12_54 or k141_9_44

29. L hydroxyproline reductase  NAD, EC 1.5.1.12, 1.5.1.2
   L 1 Pyrroline 3 hydroxy 5 carboxylate + 2 H+ + NADH → Trans 4 Hydroxy L proline + NAD+  (cytosol)
   Genes: k141_55_59

30. L hydroxyproline reductase  NADP, EC 1.5.1.12, 1.5.1.2
   L 1 Pyrroline 3 hydroxy 5 carboxylate + 2 H+ + NADPH ⇌ Trans 4 Hydroxy L proline + NADP+  (cytosol)
   Genes: k141_55_59

31. Trans-4-Hydroxy-L-proline:NAD+ 5-oxidoreductase Arginine and proline metabolism EC:1.5.1.2, EC 1.5.1.12
   Trans 4 Hydroxy L proline + NAD+ ⇌ L 1 Pyrroline 3 hydroxy 5 carboxylate + 2 H+ + NADH  (cytosol)
   Genes: k141_55_59

32. PY5CDHE
   L 1 Pyrroline 3 hydroxy 5 carboxylate + 2 H2O + NADP+ → L erythro 4 Hydroxyglutamate + H+ + NADPH  (cytosol)